Mada85 (Talon-Jost/SynCom): UDP-N-acetylmuramoyl-pentapeptide biosynthesis I (meso-diaminopimelate containing)
Organism: an organism or community that the file does not name
10 reactions and 8 genes.

- L-Glutamate <=> D-Glutamate in the cytosol. glutamate racemase (EC 5.1.1.3), encoded by gnl_DSMZ_unitig_0_quiver_consensus_2224873_2224076.
- ATP + D-Glutamate + UDP-N-acetylmuramoyl-L-alanine => Phosphate + H+ + ADP + UDP-N-acetylmuramoyl-L-alanyl-D-glutamate in the cytosol. UDP-N-acetylmuramoyl-L-alanine:D-glutamate ligase(ADP-forming) (EC 6.3.2.9), encoded by gnl_DSMZ_unitig_0_quiver_consensus_1196434_1197900.
- ATP + meso-2,6-Diaminopimelate + UDP-N-acetylmuramoyl-L-alanyl-D-glutamate => Phosphate + H+ + ADP + UDP-N-acetylmuramoyl-L-alanyl-D-gamma-glutamyl-meso-2-6-diaminopimelate in the cytosol. UDP-N-acetylmuramoyl-L-alanyl-D-glutamate:(L)-meso-2,6-diaminoheptanedioate gamma-ligase (ADP-forming) (EC 6.3.2.13), encoded by gnl_DSMZ_unitig_0_quiver_consensus_1192480_1193892.
- ATP + Ala-Ala + UDP-N-acetylmuramoyl-L-alanyl-D-gamma-glutamyl-meso-2-6-diaminopimelate => Phosphate + H+ + ADP + UDP-N-acetylmuramoyl-L-alanyl-D-glutamyl-6-carboxy-L-lysyl-D-alanyl- D-alanine in the cytosol. UDP-N-acetylmuramoyl-L-alanyl-D-glutamyl-meso-2,6-diaminoheptanedioate:D-alanyl-D-alanine ligase(ADP-forming) (EC 6.3.2.10), encoded by gnl_DSMZ_unitig_0_quiver_consensus_1193928_1195160.
- Phosphoenolpyruvate + UDP-N-acetylglucosamine => Phosphate + UDP-N-acetylglucosamine enolpyruvate in the cytosol. Phosphoenolpyruvate:UDP-N-acetyl-D-glucosamine 1-carboxyvinyl-transferase (EC 2.5.1.7), encoded by gnl_DSMZ_unitig_0_quiver_consensus_1449740_1448457.
- H+ + NADH + UDP-N-acetylglucosamine enolpyruvate => NAD + UDP-MurNAc in the cytosol. UDP-N-acetylmuramate:NADP+ oxidoreductase (EC 1.3.1.98, 1.1.1.158), encoded by gnl_DSMZ_unitig_0_quiver_consensus_533847_534905.
- ATP + L-Alanine + UDP-MurNAc => Phosphate + H+ + ADP + UDP-N-acetylmuramoyl-L-alanine in the cytosol. UDP-N-acetylmuramate:L-alanine ligase (ADP-forming) (EC 6.3.2.8), encoded by gnl_DSMZ_unitig_0_quiver_consensus_1200360_1201724.
- H+ + NADPH + UDP-N-acetylglucosamine enolpyruvate => NADP + UDP-MurNAc in the cytosol. UDP-N-acetylmuramate:NADP+ oxidoreductase (EC 1.3.1.98, 1.1.1.158), encoded by gnl_DSMZ_unitig_0_quiver_consensus_533847_534905.
- ATP + 2 D-Alanine => Phosphate + H+ + ADP + Ala-Ala in the cytosol. D-AlanineD-Alanine ligase (ADP-forming) (EC 6.3.2.4), encoded by gnl_DSMZ_unitig_0_quiver_consensus_966770_967873.
- ATP + Ala-Ala + UDP-N-acetylmuramoyl-L-alanyl-D-glutamyl-L-lysine => Phosphate + H+ + ADP + UDP-N-acetylmuramoyl-L-alanyl-D-glutamyl-L-lysyl-D-alanyl-D-alanine in the cytosol. UDP-N-acetylmuramoyl-L-alanyl-D-glutamyl-L-lysine:alanyl-D-alanine ligase (ADP-forming) (EC 6.3.2.10), encoded by gnl_DSMZ_unitig_0_quiver_consensus_1193928_1195160.

Genes: gnl_DSMZ_unitig_0_quiver_consensus_2224873_2224076, gnl_DSMZ_unitig_0_quiver_consensus_1449740_1448457, gnl_DSMZ_unitig_0_quiver_consensus_966770_967873, gnl_DSMZ_unitig_0_quiver_consensus_1196434_1197900, gnl_DSMZ_unitig_0_quiver_consensus_1192480_1193892, gnl_DSMZ_unitig_0_quiver_consensus_533847_534905, gnl_DSMZ_unitig_0_quiver_consensus_1200360_1201724, gnl_DSMZ_unitig_0_quiver_consensus_1193928_1195160